# Nitrogen cycle - Shewanella vesiculosa
KEGG pathway svm01310
Organism: Shewanella vesiculosa (Prokaryotes > Bacteria > other Gammaproteobacteria > Shewanella)
Genes are placed on KEGG's reference pathway by orthology. The organism may not use every step.
Only part of this genome's gene assignments is listed here.
Class: Pathway map

Reactions
Nitrate => Nitrite. Nitrite + Acceptor + H2O <=> Nitrate + Reduced acceptor (R00798, EC 1.7.99.-). Catalysed by nitrate reductase (cytochrome), electron transfer subunit: KDH10_000401.
Nitrite => Ammonia. Ammonia + 2 H2O + 6 Ferricytochrome c <=> Nitrite + 6 Ferrocytochrome c + 6 H+ (R05712, EC 1.7.2.2). Catalysed by nitrite reductase (cytochrome c-552): nrfA (KDH10_003836), KDH10_004009.
